AGORA2 Escherichia coli KTE129: Tetrahydrobiopterin metabolism
Organism: Escherichia coli KTE129
3 reactions and 2 genes.

1. 6, 7-Dihydropteridine Reductase (DHPR), EC 1.5.1.34
   6,7-dihydrobiopterin + H+ + NADH → NAD+ + 5,6,7,8-tetrahydrobiopterin  (cytosol)
   Genes: WIS_RS21435

2. GTP Cyclohydrolase I (GTPCI), EC 3.5.4.16
   GTP + H2O → 7,8-dihydroneopterin 3-triphosphate(4-) + Formate + H+  (cytosol)
   Genes: 1169384.3.2341_1.peg

3. NADPH:6, 7-Dihydropteridine Oxidoreductase Ec:1.5.1.34 (r0398)
   6,7-dihydrobiopterin + H+ + NADPH → NADP+ + 5,6,7,8-tetrahydrobiopterin  (cytosol)
   Genes: WIS_RS21435

Genes: WIS_RS21435, 1169384.3.2341_1.peg